Pyruvate metabolism in Gardnerella vaginalis
Subsystem of 2702.169 (emmamglass/bacterialvaginosis_interactions), a genome-scale metabolic model of Gardnerella vaginalis. It holds 4 reactions and 4 genes.
The model file names no subsystems; reactions are grouped by the subsystem or pathway that their identifiers have in BiGG, VMH, KEGG or MetaCyc, so a group may be only a fragment of its pathway.
Gene identifiers with a prefix, such as gvg:HMPREF0421_20633, appear to be sequence matches in KEGG and can belong to other species.

1. Pyruvate Formate Lyase (rxn34258_c), EC 2.3.1.54
   CoA + Pyruvate <=> Acetyl-CoA + Formate  (cytosol)
   Genes: gvg:HMPREF0421_20633

2. Glyoxalase Ii (rxn33079_c), EC 3.1.2.6
   (R)-S-Lactoylglutathione + H2O <=> D-Lactate + GSH + H+  (cytosol)
   Genes: hde:HDEF_2129

3. NTP:pyruvate O2-phosphotransferase (rxn01667_c), EC 2.7.1.40
   NTP + Pyruvate <=> NDP + Phosphoenolpyruvate + H+  (cytosol)
   Genes: gvg:HMPREF0421_20976

4. Phosphoenolpyruvate Carboxylase (rxn32421_c), EC 4.1.1.31
   Phosphoenolpyruvate + H2O + CO2 <=> Oxaloacetate + Phosphate + H+  (cytosol)
   Genes: gvh:HMPREF9231_0029

Genes: gvh:HMPREF9231_0029, gvg:HMPREF0421_20633, hde:HDEF_2129, gvg:HMPREF0421_20976